ecModel (SysBioChalmers/EnzymeConstrained_humanModels): Blood group biosynthesis
Organism: Homo sapiens
46 reactions and 16 genes.
The model file names no subsystems; reactions are grouped by the subsystem or pathway that their identifiers have in BiGG, VMH, KEGG or MetaCyc, so a group may be only a fragment of its pathway.

1. HMR_8263
   type I H glycolipid + UDP-N-acetyl-D-galactosamine => type I A glycolipid + UDP  (Golgi apparatus)
   Genes: ABO

2. (arm)
   GDP-L-fucose + type I A glycolipid => pmet_HMR_8264  (Golgi apparatus)
   Genes: FUT5 or FUT6 or FUT3

3. HMR_8267, EC 2.4.1.40
   type I H glycolipid + UDP-galactose => type I B glycolipid + UDP  (Golgi apparatus)
   Genes: ABO

4. (arm)
   GDP-L-fucose + type I B glycolipid => pmet_HMR_8268  (Golgi apparatus)
   Genes: FUT5 or FUT6 or FUT3

5. HMR_8281, EC 2.4.1.40
   type II H glycolipid + UDP-galactose => galfuc12gal14acglcgalgluside heparan sulfate + UDP  (Golgi apparatus)
   Genes: ABO

6. HMR_8284, EC 2.4.1.40
   type II H glycolipid + UDP-N-acetyl-D-galactosamine => acgalfuc12gal14acglcgalgluside heparan sulfate + UDP  (Golgi apparatus)
   Genes: ABO

7. (No1)
   acgalfuc12gal14acglcgalgluside heparan sulfate [Golgi apparatus] + UDP-galactose [Golgi apparatus] + 0.00156937 prot_Q9Y2A9 [extracellular] => galacgalfuc12gal14acglcgalgluside heparan sulfate [Golgi apparatus] + UDP [Golgi apparatus]
   Genes: B3GNT3

8. (arm)
   galacgalfuc12gal14acglcgalgluside heparan sulfate + GDP-L-fucose => pmet_HMR_8286  (Golgi apparatus)
   Genes: FUT1 or FUT2

9. HMR_8288, EC 2.4.1.40
   type III H glycolipid + UDP-N-acetyl-D-galactosamine => type III A glycolipid + UDP  (Golgi apparatus)
   Genes: ABO

10. HMR_8292, EC 2.4.1.40
   UDP-N-acetyl-D-galactosamine + VI2Fuc-nLc6 => acgalfucgalacglcgal14acglcgalgluside heparan sulfate + UDP  (Golgi apparatus)
   Genes: ABO

11. (No1)
   acgalfucgalacglcgal14acglcgalgluside heparan sulfate [Golgi apparatus] + UDP-galactose [Golgi apparatus] + 0.00156937 prot_Q9Y2A9 [extracellular] => galacgalfucgalacglcgal14acglcgalgluside heparan sulfate [Golgi apparatus] + UDP [Golgi apparatus]
   Genes: B3GNT3

12. (arm)
   galacgalfucgalacglcgal14acglcgalgluside heparan sulfate + GDP-L-fucose => pmet_HMR_8294  (Golgi apparatus)
   Genes: FUT1 or FUT2

13. HMR_8295, EC 2.4.1.40
   fucgalacgalfucgalacglcgal14acglcgalgluside heparan sulfate + UDP-N-acetyl-D-galactosamine => type IIIAb + UDP  (Golgi apparatus)
   Genes: ABO

14. HMR_8298, EC 2.4.1.40
   UDP-galactose + VI2Fuc-nLc6 => galfucgalacglcgal14acglcgalgluside heparan sulfate + UDP  (Golgi apparatus)
   Genes: ABO

15. HMR_8302, EC 2.4.1.40
   fucfucgalacglcgalacglcgal14acglcgalgluside heparan sulfate + 2 UDP-galactose => galgalfucfucgalacglcgalacglcgal14acglcgalgluside heparan sulfate + 2 UDP  (Golgi apparatus)
   Genes: ABO

16. (arm)
   GDP-L-fucose + type I H glycolipid => pmet_HMR_8271  (Golgi apparatus)
   Genes: FUT5 or FUT6 or FUT3

17. (No1)
   LacCer pool [Golgi apparatus] + UDP-N-acetylglucosamine [Golgi apparatus] + 0.000298686 prot_Q9BYG0 [extracellular] => lc3Cer [Golgi apparatus] + UDP [Golgi apparatus]
   Genes: B3GNT5

18. (No1)
   lc3Cer [Golgi apparatus] + UDP-galactose [Golgi apparatus] + 5.46162e-08 prot_Q9Y2C3 [extracellular] => lc4Cer [Golgi apparatus] + UDP [Golgi apparatus]
   Genes: B3GALT5

19. (arm)
   GDP-L-fucose + lc4Cer => pmet_HMR_8262  (Golgi apparatus)
   Genes: FUT1 or FUT2

20. (arm)
   GDP-L-fucose + lc4Cer => pmet_HMR_8274  (Golgi apparatus)
   Genes: FUT5 or FUT6 or FUT3

21. (arm)
   CMP-N-acetylneuraminate + lc4Cer => pmet_HMR_8318  (Golgi apparatus)
   Genes: ST3GAL4 or ST3GAL3

22. (No1)
   lc3Cer [Golgi apparatus] + UDP-galactose [Golgi apparatus] + 0.00156937 prot_Q9Y2A9 [extracellular] => lactoneotetraosylceramide [Golgi apparatus] + UDP [Golgi apparatus]
   Genes: B3GNT3

23. (No1)
   lactoneotetraosylceramide [Golgi apparatus] + UDP-N-acetylglucosamine [Golgi apparatus] + 0.00156937 prot_Q9NY97 [extracellular] => nLc5Cer [Golgi apparatus] + UDP [Golgi apparatus]
   Genes: B3GNT2

24. (No1)
   nLc5Cer [Golgi apparatus] + UDP-galactose [Golgi apparatus] + 0.00156937 prot_Q9Y2A9 [extracellular] => nLc6Cer [cytosol] + UDP [Golgi apparatus]
   Genes: B3GNT3

25. (arm)
   GDP-L-fucose + lactoneotetraosylceramide => pmet_HMR_8280  (Golgi apparatus)
   Genes: FUT1 or FUT2

26. (No1)
   GDP-L-fucose [Golgi apparatus] + lactoneotetraosylceramide [Golgi apparatus] + 0.0396825 prot_Q9Y231 [extracellular] => GDP [Golgi apparatus] + lacto-N-fucopentaosyl-III-ceramide [Golgi apparatus]
   Genes: FUT9

27. (No1)
   CMP-N-acetylneuraminate [Golgi apparatus] + lactoneotetraosylceramide [Golgi apparatus] + 0.00047081 prot_Q9Y274 [extracellular] => CMP [Golgi apparatus] + sialyl-3-paragloboside [Golgi apparatus]
   Genes: ST3GAL6

28. (No1)
   GDP-L-fucose [Golgi apparatus] + sialyl-3-paragloboside [Golgi apparatus] + 0.0396825 prot_Q9Y231 [extracellular] => GDP [Golgi apparatus] + IV3NeuAc,III3Fuc-nLc4Cer [Golgi apparatus]
   Genes: FUT9

29. (No1)
   CMP-N-acetylneuraminate [Golgi apparatus] + sialyl-3-paragloboside [Golgi apparatus] + 0.00047081 prot_O15466 [extracellular] => 3,8-LD1 [Golgi apparatus] + CMP [Golgi apparatus]
   Genes: ST8SIA5

30. (No1)
   GDP-L-fucose [Golgi apparatus] + type II H glycolipid [Golgi apparatus] + 0.0396825 prot_Q9Y231 [extracellular] => GDP [Golgi apparatus] + glycolipid [Golgi apparatus]
   Genes: FUT9

31. (arm)
   GDP-L-fucose + nLc6Cer => pmet_HMR_8291  (Golgi apparatus)
   Genes: FUT1 or FUT2

32. (arm)
   2 GDP-L-fucose + nLc6Cer => pmet_HMR_8301  (Golgi apparatus)
   Genes: FUT1 or FUT2

33. (No1)
   nLc6Cer [Golgi apparatus] + UDP-N-acetylglucosamine [Golgi apparatus] + 0.00156937 prot_Q9NY97 [extracellular] => nLc7Cer [Golgi apparatus] + UDP [Golgi apparatus]
   Genes: B3GNT2

34. (No1)
   nLc7Cer [Golgi apparatus] + UDP-galactose [Golgi apparatus] + 0.00156937 prot_Q9Y2A9 [extracellular] => nLc8Cer [Golgi apparatus] + UDP [Golgi apparatus]
   Genes: B3GNT3

35. (No1)
   GDP-L-fucose [Golgi apparatus] + nLc8Cer [Golgi apparatus] + 0.0396825 prot_Q9Y231 [extracellular] => fucgalacglc13galacglcgal14acglcgalgluside heparan sulfate [Golgi apparatus] + GDP [Golgi apparatus]
   Genes: FUT9

36. (No1)
   fucgalacglc13galacglcgal14acglcgalgluside heparan sulfate [Golgi apparatus] + GDP-L-fucose [Golgi apparatus] + 0.0396825 prot_Q9Y231 [extracellular] => fucfucgalacglc13galacglcgal14acglcgalgluside heparan sulfate [Golgi apparatus] + GDP [Golgi apparatus]
   Genes: FUT9

37. (No1)
   fucfucgalacglc13galacglcgal14acglcgalgluside heparan sulfate [Golgi apparatus] + GDP-L-fucose [Golgi apparatus] + 0.0396825 prot_Q9Y231 [extracellular] => fucfucfucgalacglc13galacglcgal14acglcgalgluside heparan sulfate [Golgi apparatus] + GDP [Golgi apparatus]
   Genes: FUT9

38. (No1)
   nLc6Cer [Golgi apparatus] + UDP-N-acetylglucosamine [Golgi apparatus] + 0.003781 prot_Q8N0V5 [extracellular] => G00077 [Golgi apparatus] + UDP [Golgi apparatus]
   Genes: GCNT2

39. (No1)
   G00077 [Golgi apparatus] + UDP-galactose [Golgi apparatus] + 0.00156937 prot_Q9Y2A9 [extracellular] => iso-nLc8Cer [cytosol] + UDP [Golgi apparatus]
   Genes: B3GNT3

40. (No1)
   acngalacglcgalgluside heparan sulfate [Golgi apparatus] + GDP-L-fucose [Golgi apparatus] + 3.46356e-05 prot_P21217 [extracellular] => GDP [Golgi apparatus] + IV3Neu5Ac,III4Fuc-Lc4Cer [Golgi apparatus]
   Genes: FUT3

41. (No1)
   GDP-L-fucose [Golgi apparatus] + VI2Fuc-nLc6 [Golgi apparatus] + 0.0396825 prot_Q9Y231 [extracellular] => fucfucgalacglcgal14acglcgalgluside heparan sulfate [Golgi apparatus] + GDP [Golgi apparatus]
   Genes: FUT9

42. (No1)
   fucfucgalacglcgal14acglcgalgluside heparan sulfate [Golgi apparatus] + GDP-L-fucose [Golgi apparatus] + 0.0396825 prot_Q9Y231 [extracellular] => fucfucfucgalacglcgal14acglcgalgluside heparan sulfate [Golgi apparatus] + GDP [Golgi apparatus]
   Genes: FUT9

43. (No1)
   GDP-L-fucose [Golgi apparatus] + nLc6Cer [Golgi apparatus] + 0.0396825 prot_Q9Y231 [extracellular] => GDP [Golgi apparatus] + V3Fuc-nLc6Cer [Golgi apparatus]
   Genes: FUT9

44. (No1)
   GDP-L-fucose [Golgi apparatus] + V3Fuc-nLc6Cer [Golgi apparatus] + 0.0396825 prot_Q9Y231 [extracellular] => fucfuc132galacglcgal14acglcgalgluside heparan sulfate [Golgi apparatus] + GDP [Golgi apparatus]
   Genes: FUT9

45. (No1)
   GDP-L-fucose [Golgi apparatus] + nLc6Cer [Golgi apparatus] + 0.0396825 prot_Q9Y231 [extracellular] => GDP [Golgi apparatus] + III3Fuc-nLc6Cer [Golgi apparatus]
   Genes: FUT9

46. (No1)
   CMP-N-acetylneuraminate [Golgi apparatus] + nLc6Cer [Golgi apparatus] + 0.00047081 prot_Q9Y274 [extracellular] => CMP [Golgi apparatus] + VI3NeuAc-nLc6Cer [Golgi apparatus]
   Genes: ST3GAL6

Genes: ABO, FUT1, FUT2, FUT5, FUT6, FUT3, B3GNT5, B3GALT5, B3GNT3, B3GNT2, FUT9, GCNT2, ST3GAL4, ST3GAL3, ST3GAL6, ST8SIA5